# Biosynthesis of cofactors - Mangrovibacillus cuniculi
KEGG pathway mcui01240
Organism: Mangrovibacillus cuniculi (Prokaryotes > Bacteria > Bacilli > Mangrovibacillus)
Projected from a reference pathway through KEGG orthologs, so not all of it need apply to this organism.
Class: Pathway map

Riboflavin biosynthesis, plants and bacteria, GTP => riboflavin/FMN/FAD (module M00125, complete in this genome)
1. GTP => 2,5-Diamino-6-(5-phospho-D-ribosylamino)pyrimidin-4(3H)-one. GTP + 4 H2O <=> Formate + 2,5-Diamino-6-(5-phospho-D-ribosylamino)pyrimidin-4(3H)-one + 2 Orthophosphate (R00425, EC 3.5.4.25). Catalysed by 3,4-dihydroxy 2-butanone 4-phosphate synthase / GTP cyclohydrolase II: G8O30_06205.
2. 2,5-Diamino-6-(5-phospho-D-ribosylamino)pyrimidin-4(3H)-one => 5-Amino-6-(5'-phosphoribosylamino)uracil. 2,5-Diamino-6-(5-phospho-D-ribosylamino)pyrimidin-4(3H)-one + H2O <=> 5-Amino-6-(5'-phosphoribosylamino)uracil + Ammonia (R03459, EC 3.5.4.26). Catalysed by diaminohydroxyphosphoribosylaminopyrimidine deaminase / 5-amino-6-(5-phosphoribosylamino)uracil reductase: ribD (G8O30_06215).
3. 5-Amino-6-(5'-phosphoribosylamino)uracil => 5-Amino-6-(5'-phospho-D-ribitylamino)uracil. 5-Amino-6-(5'-phospho-D-ribitylamino)uracil + NADP+ <=> 5-Amino-6-(5'-phosphoribosylamino)uracil + NADPH + H+ (R03458, EC 1.1.1.193). Catalysed by diaminohydroxyphosphoribosylaminopyrimidine deaminase / 5-amino-6-(5-phosphoribosylamino)uracil reductase: ribD.
4. 5-Amino-6-(5'-phospho-D-ribitylamino)uracil => 5-Amino-6-(1-D-ribitylamino)uracil. 5-Amino-6-(5'-phospho-D-ribitylamino)uracil + H2O <=> 5-Amino-6-(1-D-ribitylamino)uracil + Orthophosphate (R07280, EC 3.1.3.104). Catalysed by 5-amino-6-(5-phospho-D-ribitylamino)uracil phosphatase: G8O30_03310.
5. New starting compound: D-Ribulose 5-phosphate => L-3,4-Dihydroxybutan-2-one 4-phosphate. D-Ribulose 5-phosphate <=> L-3,4-Dihydroxybutan-2-one 4-phosphate + Formate (R07281, EC 4.1.99.12). Catalysed by 3,4-dihydroxy 2-butanone 4-phosphate synthase / GTP cyclohydrolase II: G8O30_06205.
6. 5-Amino-6-(1-D-ribitylamino)uracil + L-3,4-Dihydroxybutan-2-one 4-phosphate => 6,7-Dimethyl-8-(D-ribityl)lumazine. 5-Amino-6-(1-D-ribitylamino)uracil + L-3,4-Dihydroxybutan-2-one 4-phosphate <=> 6,7-Dimethyl-8-(D-ribityl)lumazine + 2 H2O + Orthophosphate (R04457, EC 2.5.1.78). Catalysed by 6,7-dimethyl-8-ribityllumazine synthase: G8O30_06200.
7. 6,7-Dimethyl-8-(D-ribityl)lumazine => Riboflavin. 2 6,7-Dimethyl-8-(D-ribityl)lumazine <=> Riboflavin + 5-Amino-6-(1-D-ribitylamino)uracil (R00066, EC 2.5.1.9). Catalysed by riboflavin synthase: ribE (G8O30_06210).
8. Riboflavin => FMN. ATP + Riboflavin <=> ADP + FMN (R00549, EC 2.7.1.26). Catalysed by riboflavin kinase / FMN adenylyltransferase: ribF (G8O30_05115).
9. FMN => FAD. ATP + FMN <=> Diphosphate + FAD (R00161, EC 2.7.7.2). Catalysed by riboflavin kinase / FMN adenylyltransferase: ribF.

Menaquinone biosynthesis, chorismate (+ polyprenyl-PP) => menaquinol (module M00116, complete in this genome)
1. Chorismate <=> Isochorismate (R01717, EC 5.4.4.2). Catalysed by menaquinone-specific isochorismate synthase: G8O30_10230.
2. Isochorismate => 2-Succinyl-5-enolpyruvyl-6-hydroxy-3-cyclohexene-1-carboxylate. Isochorismate + 2-Oxoglutarate <=> 2-Succinyl-5-enolpyruvyl-6-hydroxy-3-cyclohexene-1-carboxylate + CO2 (R08165, EC 2.2.1.9). Catalysed by 2-succinyl-5-enolpyruvyl-6-hydroxy-3-cyclohexene-1-carboxylate synthase: menD (G8O30_10225).
3. 2-Succinyl-5-enolpyruvyl-6-hydroxy-3-cyclohexene-1-carboxylate => (1R,6R)-6-Hydroxy-2-succinylcyclohexa-2,4-diene-1-carboxylate. 2-Succinyl-5-enolpyruvyl-6-hydroxy-3-cyclohexene-1-carboxylate <=> (1R,6R)-6-Hydroxy-2-succinylcyclohexa-2,4-diene-1-carboxylate + Pyruvate (R08166, EC 4.2.99.20). Catalysed by 2-succinyl-6-hydroxy-2,4-cyclohexadiene-1-carboxylate synthase: menH (G8O30_10220).
4. (1R,6R)-6-Hydroxy-2-succinylcyclohexa-2,4-diene-1-carboxylate => 2-Succinylbenzoate. 2-Succinylbenzoate + H2O <=> (1R,6R)-6-Hydroxy-2-succinylcyclohexa-2,4-diene-1-carboxylate (R04031, EC 4.2.1.113). Catalysed by o-succinylbenzoate synthase: menC (G8O30_10205).
5. 2-Succinylbenzoate => 2-Succinylbenzoyl-CoA. ATP + 2-Succinylbenzoate + CoA <=> AMP + Diphosphate + 2-Succinylbenzoyl-CoA (R04030, EC 6.2.1.26). Catalysed by o-succinylbenzoate---CoA ligase: menE (G8O30_10210).
6. 2-Succinylbenzoyl-CoA => 1,4-Dihydroxy-2-naphthoyl-CoA. 2-Succinylbenzoyl-CoA <=> 1,4-Dihydroxy-2-naphthoyl-CoA + H2O (R07263, EC 4.1.3.36). Catalysed by naphthoate synthase: menB (G8O30_10215).
7. 1,4-Dihydroxy-2-naphthoyl-CoA => 1,4-Dihydroxy-2-naphthoate. 1,4-Dihydroxy-2-naphthoyl-CoA + H2O <=> 1,4-Dihydroxy-2-naphthoate + CoA (R07262, EC 3.1.2.28). Catalysed by 1,4-dihydroxy-2-naphthoyl-CoA hydrolase: G8O30_10515.
8. 1,4-Dihydroxy-2-naphthoate + all-trans-Polyprenyl diphosphate => Demethylmenaquinol. all-trans-Polyprenyl diphosphate + 1,4-Dihydroxy-2-naphthoate <=> Demethylmenaquinol + Diphosphate + CO2 (R10757, EC 2.5.1.74). Catalysed by 1,4-dihydroxy-2-naphthoate polyprenyltransferase: G8O30_10235.
9. Demethylmenaquinol => Menaquinol. Demethylmenaquinol + S-Adenosyl-L-methionine <=> Menaquinol + S-Adenosyl-L-homocysteine (R09736, EC 2.1.1.163). Catalysed by demethylmenaquinone methyltransferase / 2-methoxy-6-polyprenyl-1,4-benzoquinol methylase: G8O30_06865.

Heme biosynthesis, bacteria, glutamyl-tRNA => coproporphyrin III => heme (module M00926, complete in this genome)
1. L-Glutamyl-tRNA(Glu) => (S)-4-Amino-5-oxopentanoate. L-Glutamyl-tRNA(Glu) + NADPH + H+ <=> (S)-4-Amino-5-oxopentanoate + tRNA(Glu) + NADP+ (R04109, EC 1.2.1.70). Catalysed by glutamyl-tRNA reductase: G8O30_08910.
2. (S)-4-Amino-5-oxopentanoate => 5-Aminolevulinate. 5-Aminolevulinate <=> (S)-4-Amino-5-oxopentanoate (R02272, EC 5.4.3.8). Catalysed by glutamate-1-semialdehyde 2,1-aminomutase: G8O30_01800, hemL (G8O30_08885).
3. 5-Aminolevulinate => Porphobilinogen. 2 5-Aminolevulinate <=> Porphobilinogen + 2 H2O (R00036, EC 4.2.1.24). Catalysed by porphobilinogen synthase: hemB (G8O30_08890).
4. Porphobilinogen => Hydroxymethylbilane. 4 Porphobilinogen + H2O <=> Hydroxymethylbilane + 4 Ammonia (R00084, EC 2.5.1.61). Catalysed by hydroxymethylbilane synthase: hemC (G8O30_08900).
5. Hydroxymethylbilane => Uroporphyrinogen III. Hydroxymethylbilane <=> Uroporphyrinogen III + H2O (R03165, EC 4.2.1.75). Catalysed by uroporphyrinogen-III synthase: G8O30_08895.
6. Uroporphyrinogen III => Coproporphyrinogen III. Uroporphyrinogen III <=> Coproporphyrinogen III + 4 CO2 (R03197, EC 4.1.1.37). Catalysed by uroporphyrinogen decarboxylase: hemE (G8O30_03055).
7. Coproporphyrinogen III => Coproporphyrin III. Coproporphyrinogen III + 3 Oxygen <=> Coproporphyrin III + 3 Hydrogen peroxide (R04178, EC 1.3.3.15). Catalysed by protoporphyrinogen/coproporphyrinogen III oxidase: hemY (G8O30_03065).
8. Coproporphyrin III => Fe-coproporphyrin III. Fe-coproporphyrin III + 2 H+ <=> Coproporphyrin III + Fe2+ (R11329, EC 4.99.1.9). Catalysed by protoporphyrin/coproporphyrin ferrochelatase: hemH (G8O30_03060).
9. Fe-coproporphyrin III => Heme. Fe-coproporphyrin III + 2 Hydrogen peroxide <=> Heme + 2 CO2 + 4 H2O (R11522, EC 1.3.98.5). Catalysed by hydrogen peroxide-dependent heme synthase: G8O30_12755.

Tetrahydrofolate biosynthesis, GTP => THF (module M00126, complete in this genome)
1. GTP => Formamidopyrimidine nucleoside triphosphate. GTP + H2O <=> Formamidopyrimidine nucleoside triphosphate (R00428, EC 3.5.4.16). Catalysed by GTP cyclohydrolase IB: G8O30_14945.
2. Formamidopyrimidine nucleoside triphosphate => 2,5-Diaminopyrimidine nucleoside triphosphate. Formamidopyrimidine nucleoside triphosphate + H2O <=> 2,5-Diaminopyrimidine nucleoside triphosphate + Formate (R05046, EC 3.5.4.16). Catalysed by GTP cyclohydrolase IB: G8O30_14945.
3. 2,5-Diaminopyrimidine nucleoside triphosphate <=> 2,5-Diamino-6-(5'-triphosphoryl-3',4'-trihydroxy-2'-oxopentyl)-amino-4-oxopyrimidine (R05048, EC 3.5.4.16). Catalysed by GTP cyclohydrolase IB: G8O30_14945.
4. 2,5-Diamino-6-(5'-triphosphoryl-3',4'-trihydroxy-2'-oxopentyl)-amino-4-oxopyrimidine => 7,8-Dihydroneopterin 3'-triphosphate. 7,8-Dihydroneopterin 3'-triphosphate + H2O <=> 2,5-Diamino-6-(5'-triphosphoryl-3',4'-trihydroxy-2'-oxopentyl)-amino-4-oxopyrimidine (R04639, EC 3.5.4.16). Catalysed by GTP cyclohydrolase IB: G8O30_14945.
5. 7,8-Dihydroneopterin 3'-triphosphate => Dihydroneopterin phosphate. Reaction R04638. No gene is listed for this step.
6. Dihydroneopterin phosphate => 7,8-Dihydroneopterin. Reaction R04621. No gene is listed for this step.
* Alternative to steps 5-6: 7,8-Dihydroneopterin 3'-triphosphate => 7,8-Dihydroneopterin. 7,8-Dihydroneopterin 3'-triphosphate + 3 H2O <=> 7,8-Dihydroneopterin + 3 Orthophosphate (R04620, EC 3.1.3.1). Catalysed by alkaline phosphatase: G8O30_05860; alkaline phosphatase D: G8O30_00985.
7. 7,8-Dihydroneopterin => 6-(Hydroxymethyl)-7,8-dihydropterin. 7,8-Dihydroneopterin <=> Glycolaldehyde + 6-(Hydroxymethyl)-7,8-dihydropterin (R03504, EC 4.1.2.25). Catalysed by 7,8-dihydroneopterin aldolase/epimerase/oxygenase: folB (G8O30_14095).
8. 6-(Hydroxymethyl)-7,8-dihydropterin => 6-Hydroxymethyl-7,8-dihydropterin diphosphate. ATP + 6-(Hydroxymethyl)-7,8-dihydropterin <=> AMP + 6-Hydroxymethyl-7,8-dihydropterin diphosphate (R03503, EC 2.7.6.3). Catalysed by 2-amino-4-hydroxy-6-hydroxymethyldihydropteridine diphosphokinase: folK (G8O30_14100).
9. From the product of step 7: 6-(Hydroxymethyl)-7,8-dihydropterin => Dihydropteroate. 6-(Hydroxymethyl)-7,8-dihydropterin + 4-Aminobenzoate <=> Dihydropteroate + H2O (R03066, EC 2.5.1.15). Catalysed by dihydropteroate synthase: folP (G8O30_14090).
10. From the product of step 8: 6-Hydroxymethyl-7,8-dihydropterin diphosphate => Dihydropteroate. 6-Hydroxymethyl-7,8-dihydropterin diphosphate + 4-Aminobenzoate <=> Diphosphate + Dihydropteroate (R03067, EC 2.5.1.15). Catalysed by dihydropteroate synthase: folP.
11. Dihydropteroate => Dihydrofolate. ATP + Dihydropteroate + L-Glutamate <=> ADP + Orthophosphate + Dihydrofolate (R02237, EC 6.3.2.12, 6.3.2.17). Catalysed by dihydrofolate synthase / folylpolyglutamate synthase: G8O30_08865.
12. Dihydrofolate <=> Tetrahydrofolate. Tetrahydrofolate + NAD+ <=> Dihydrofolate + NADH + H+ (R00936, EC 1.5.1.3). Catalysed by dihydrofolate reductase: G8O30_06430. Alternatively: Tetrahydrofolate + NADP+ <=> Dihydrofolate + NADPH + H+ (R00939, EC 1.5.1.3). Catalysed by dihydrofolate reductase: G8O30_06430.

Pyrimidine ribonucleotide biosynthesis, UMP => UDP/UTP,CDP/CTP (module M00052, complete in this genome)
1. UMP <=> UDP. ATP + UMP <=> ADP + UDP (R00158, EC 2.7.4.22). Catalysed by uridylate kinase: G8O30_05035.
2. UDP <=> UTP. ATP + UDP <=> ADP + UTP (R00156, EC 2.7.4.6). Catalysed by nucleoside-diphosphate kinase: ndk (G8O30_06855).
3. UTP => CTP. ATP + UTP + Ammonia <=> ADP + Orthophosphate + CTP (R00571, EC 6.3.4.2). Catalysed by CTP synthase: G8O30_12625. Alternatively: ATP + UTP + L-Glutamine + H2O <=> ADP + Orthophosphate + CTP + L-Glutamate (R00573, EC 6.3.4.2). Catalysed by CTP synthase: G8O30_12625.
4. CTP <=> CDP. ATP + CDP <=> ADP + CTP (R00570, EC 2.7.4.6). Catalysed by nucleoside-diphosphate kinase: ndk.

NAD biosynthesis, aspartate => quinolinate => NAD (module M00115, complete in this genome)
1. L-Aspartate => Iminoaspartate. L-Aspartate + Oxygen <=> Iminoaspartate + Hydrogen peroxide (R00481, EC 1.4.3.16). Catalysed by L-aspartate oxidase: G8O30_08680.
2. Iminoaspartate => Quinolinate. Quinolinate + 2 H2O + Orthophosphate <=> Iminoaspartate + Glycerone phosphate (R04292, EC 2.5.1.72). Catalysed by quinolinate synthase: nadA (G8O30_08670).
3. Quinolinate => Nicotinate D-ribonucleotide. Nicotinate D-ribonucleotide + Diphosphate + CO2 <=> Quinolinate + 5-Phospho-alpha-D-ribose 1-diphosphate (R03348, EC 2.4.2.19). Catalysed by nicotinate-nucleotide pyrophosphorylase (carboxylating): nadC (G8O30_08675).
4. Nicotinate D-ribonucleotide => Deamino-NAD+. ATP + Nicotinate D-ribonucleotide <=> Diphosphate + Deamino-NAD+ (R03005, EC 2.7.7.18). Catalysed by nicotinate-nucleotide adenylyltransferase: G8O30_08265.
5. Deamino-NAD+ => NAD+. ATP + Deamino-NAD+ + Ammonia <=> AMP + Diphosphate + NAD+ (R00189, EC 6.3.1.5). Catalysed by NAD+ synthase: nadE (G8O30_15835).

Pantothenate biosynthesis, valine/L-aspartate => pantothenate (module M00119, complete in this genome)
1. L-Valine <=> 3-Methyl-2-oxobutanoic acid. L-Valine + 2-Oxoglutarate <=> 3-Methyl-2-oxobutanoic acid + L-Glutamate (R01214, EC 2.6.1.42). Catalysed by branched-chain amino acid aminotransferase: G8O30_12910.
2. 3-Methyl-2-oxobutanoic acid => 2-Dehydropantoate. 5,10-Methylenetetrahydrofolate + 3-Methyl-2-oxobutanoic acid + H2O <=> Tetrahydrofolate + 2-Dehydropantoate (R01226, EC 2.1.2.11). Catalysed by 3-methyl-2-oxobutanoate hydroxymethyltransferase: panB (G8O30_06725).
3. 2-Dehydropantoate => (R)-Pantoate. (R)-Pantoate + NADP+ <=> 2-Dehydropantoate + NADPH + H+ (R02472, EC 1.1.1.169). Catalysed by 2-dehydropantoate 2-reductase: G8O30_04370.
4. New starting compound: L-Aspartate => beta-Alanine. L-Aspartate <=> beta-Alanine + CO2 (R00489, EC 4.1.1.11). Catalysed by aspartate 1-decarboxylase: panD (G8O30_06715).
5. (R)-Pantoate + beta-Alanine => Pantothenate. ATP + (R)-Pantoate + beta-Alanine <=> AMP + Diphosphate + Pantothenate (R02473, EC 6.3.2.1). Catalysed by pantoate--beta-alanine ligase: G8O30_06720.

Coenzyme A biosynthesis, pantothenate => CoA (module M00120, complete in this genome)
1. Pantothenate => D-4'-Phosphopantothenate. ATP + Pantothenate <=> ADP + D-4'-Phosphopantothenate (R03018, EC 2.7.1.33). Catalysed by type III pantothenate kinase: G8O30_14060.
2. D-4'-Phosphopantothenate => (R)-4'-Phosphopantothenoyl-L-cysteine. CTP + D-4'-Phosphopantothenate + L-Cysteine <=> CMP + Diphosphate + (R)-4'-Phosphopantothenoyl-L-cysteine (R04231, EC 6.3.2.5). Catalysed by phosphopantothenoylcysteine decarboxylase / phosphopantothenate---cysteine ligase: coaBC (G8O30_04615).
3. (R)-4'-Phosphopantothenoyl-L-cysteine => Pantetheine 4'-phosphate. (R)-4'-Phosphopantothenoyl-L-cysteine <=> Pantetheine 4'-phosphate + CO2 (R03269, EC 4.1.1.36). Catalysed by phosphopantothenoylcysteine decarboxylase / phosphopantothenate---cysteine ligase: coaBC.
4. Pantetheine 4'-phosphate => Dephospho-CoA. ATP + Pantetheine 4'-phosphate <=> Diphosphate + Dephospho-CoA (R03035, EC 2.7.7.3). Catalysed by pantetheine-phosphate adenylyltransferase: coaD (G8O30_04305).
5. Dephospho-CoA => CoA. ATP + Dephospho-CoA <=> ADP + CoA (R00130, EC 2.7.1.24). Catalysed by dephospho-CoA kinase: G8O30_09530.

Adenine ribonucleotide biosynthesis, IMP => ADP,ATP (module M00049, complete in this genome)
1. IMP => N6-(1,2-Dicarboxyethyl)-AMP. GTP + IMP + L-Aspartate <=> GDP + Orthophosphate + N6-(1,2-Dicarboxyethyl)-AMP (R01135, EC 6.3.4.4). Catalysed by adenylosuccinate synthase: G8O30_13535.
2. N6-(1,2-Dicarboxyethyl)-AMP => AMP. N6-(1,2-Dicarboxyethyl)-AMP <=> Fumarate + AMP (R01083, EC 4.3.2.2). Catalysed by adenylosuccinate lyase: purB (G8O30_00080).
3. AMP => ADP. ATP + AMP <=> 2 ADP (R00127, EC 2.7.4.3). Catalysed by adenylate kinase: G8O30_14475.
4. ADP => ATP. ATP + NDP <=> ADP + Nucleoside triphosphate (R00331, EC 2.7.4.6). Catalysed by nucleoside-diphosphate kinase: ndk.

C1-unit interconversion, prokaryotes (module M00140, complete in this genome)
1. Tetrahydrofolate => 5,10-Methylenetetrahydrofolate. 5,10-Methylenetetrahydrofolate + Glycine + H2O <=> Tetrahydrofolate + L-Serine (R00945, EC 2.1.2.1). Catalysed by glycine hydroxymethyltransferase: G8O30_12475.
2. 5,10-Methylenetetrahydrofolate <=> 5,10-Methenyltetrahydrofolate. 5,10-Methylenetetrahydrofolate + NADP+ <=> 5,10-Methenyltetrahydrofolate + NADPH (R01220, EC 1.5.1.5). Catalysed by methylenetetrahydrofolate dehydrogenase (NADP+) / methenyltetrahydrofolate cyclohydrolase: folD (G8O30_07535).
3. 5,10-Methenyltetrahydrofolate <=> 10-Formyltetrahydrofolate. 5,10-Methenyltetrahydrofolate + H2O <=> 10-Formyltetrahydrofolate + H+ (R01655, EC 3.5.4.9). Catalysed by methylenetetrahydrofolate dehydrogenase (NADP+) / methenyltetrahydrofolate cyclohydrolase: folD.
4. 10-Formyltetrahydrofolate => Tetrahydrofolate. Tetrahydrofolate + Formate + ATP <=> ADP + Orthophosphate + 10-Formyltetrahydrofolate (R00943, EC 6.3.4.3). Catalysed by formate--tetrahydrofolate ligase: G8O30_06480.

Heme biosynthesis, plants and bacteria, glutamate => heme (module M00121, partly present)
1. L-Glutamate => L-Glutamyl-tRNA(Glu). tRNA(Glu) + L-Glutamate + ATP <=> L-Glutamyl-tRNA(Glu) + Diphosphate + AMP (R05578, EC 6.1.1.24). Catalysed by nondiscriminating glutamyl-tRNA synthetase: G8O30_14250.
2. L-Glutamyl-tRNA(Glu) => (S)-4-Amino-5-oxopentanoate. Reaction R04109 (G8O30_08910), as in step 1 of module M00926.
3. (S)-4-Amino-5-oxopentanoate => 5-Aminolevulinate. Reaction R02272 (G8O30_01800, hemL), as in step 2 of module M00926.
4. 5-Aminolevulinate => Porphobilinogen. Reaction R00036 (hemB), as in step 3 of module M00926.
5. Porphobilinogen => Hydroxymethylbilane. Reaction R00084 (hemC), as in step 4 of module M00926.
6. Hydroxymethylbilane => Uroporphyrinogen III. Reaction R03165 (G8O30_08895), as in step 5 of module M00926.
7. Uroporphyrinogen III => Coproporphyrinogen III. Reaction R03197 (hemE), as in step 6 of module M00926.
8. Coproporphyrinogen III => Protoporphyrinogen IX. Coproporphyrinogen III + 2 S-Adenosyl-L-methionine <=> Protoporphyrinogen IX + 2 CO2 + 2 L-Methionine + 2 5'-Deoxyadenosine (R06895, EC 1.3.98.3). Catalysed by oxygen-independent coproporphyrinogen III oxidase: G8O30_02880.
9. Protoporphyrinogen IX => Protoporphyrin. Protoporphyrinogen IX + 3 Oxygen <=> Protoporphyrin + 3 Hydrogen peroxide (R03222, EC 1.3.3.4). Catalysed by protoporphyrinogen/coproporphyrinogen III oxidase: hemY.
10. Protoporphyrin => Heme. Protoporphyrin + Fe2+ <=> Heme + 2 H+ (R00310, EC 4.98.1.1). Catalysed by protoporphyrin/coproporphyrin ferrochelatase: hemH.

Pimeloyl-ACP biosynthesis, BioC-BioH pathway, malonyl-ACP => pimeloyl-ACP (module M00572, partly present)
1. Malonyl-[acyl-carrier protein] => Malonyl-[acp] methyl ester. Reaction R09543. No gene is listed for this step.
2. Malonyl-[acp] methyl ester => 3-Ketoglutaryl-[acp] methyl ester. Malonyl-[acp] methyl ester + Malonyl-[acyl-carrier protein] <=> 3-Ketoglutaryl-[acp] methyl ester + CO2 + Acyl-carrier protein (R10115, EC 2.3.1.179). Catalysed by 3-oxoacyl-[acyl-carrier-protein] synthase II: fabF (G8O30_03360).
3. 3-Ketoglutaryl-[acp] methyl ester => 3-Hydroxyglutaryl-[acp] methyl ester. 3-Ketoglutaryl-[acp] methyl ester + NADPH + H+ <=> 3-Hydroxyglutaryl-[acp] methyl ester + NADP+ (R10116, EC 1.1.1.100). Catalysed by 3-oxoacyl-[acyl-carrier protein] reductase: fabG (G8O30_04720), G8O30_05220, G8O30_06295, G8O30_11925.
4. 3-Hydroxyglutaryl-[acp] methyl ester => Enoylglutaryl-[acp] methyl ester. 3-Hydroxyglutaryl-[acp] methyl ester <=> Enoylglutaryl-[acp] methyl ester + H2O (R10117, EC 4.2.1.59). Catalysed by 3-hydroxyacyl-[acyl-carrier-protein] dehydratase: fabZ (G8O30_12340).
5. Enoylglutaryl-[acp] methyl ester => Glutaryl-[acp] methyl ester. Enoylglutaryl-[acp] methyl ester + NADPH + H+ <=> Glutaryl-[acp] methyl ester + NADP+ (R10118, EC 1.3.1.10). Catalysed by enoyl-[acyl-carrier protein] reductase I: fabI (G8O30_03525).
6. Glutaryl-[acp] methyl ester => 3-Ketopimeloyl-[acp] methyl ester. Glutaryl-[acp] methyl ester + Malonyl-[acyl-carrier protein] <=> 3-Ketopimeloyl-[acp] methyl ester + CO2 + Acyl-carrier protein (R10119, EC 2.3.1.179). Catalysed by 3-oxoacyl-[acyl-carrier-protein] synthase II: fabF.
7. 3-Ketopimeloyl-[acp] methyl ester => 3-Hydroxypimeloyl-[acp] methyl ester. 3-Ketopimeloyl-[acp] methyl ester + NADPH + H+ <=> 3-Hydroxypimeloyl-[acp] methyl ester + NADP+ (R10120, EC 1.1.1.100). Catalysed by 3-oxoacyl-[acyl-carrier protein] reductase: fabG, G8O30_05220, G8O30_06295, G8O30_11925.
8. 3-Hydroxypimeloyl-[acp] methyl ester => Enoylpimeloyl-[acp] methyl ester. 3-Hydroxypimeloyl-[acp] methyl ester <=> Enoylpimeloyl-[acp] methyl ester + H2O (R10121, EC 4.2.1.59). Catalysed by 3-hydroxyacyl-[acyl-carrier-protein] dehydratase: fabZ.
9. Enoylpimeloyl-[acp] methyl ester => Pimeloyl-[acyl-carrier protein] methyl ester. Enoylpimeloyl-[acp] methyl ester + NADPH + H+ <=> Pimeloyl-[acyl-carrier protein] methyl ester + NADP+ (R10122, EC 1.3.1.10). Catalysed by enoyl-[acyl-carrier protein] reductase I: fabI.
10. Pimeloyl-[acyl-carrier protein] methyl ester => Pimeloyl-[acyl-carrier protein]. Reaction R09725. No gene is listed for this step.

De novo pyrimidine biosynthesis, glutamine (+ PRPP) => UMP (module M00051, partly present)
1. L-Glutamine => Carbamoyl phosphate. 2 ATP + L-Glutamine + HCO3- + H2O <=> 2 ADP + Orthophosphate + L-Glutamate + Carbamoyl phosphate (R00575, EC 6.3.5.5). Catalysed by carbamoyl-phosphate synthase large subunit: carB (G8O30_04555), G8O30_12160; carbamoyl-phosphate synthase small subunit: carA (G8O30_04550).
2. Carbamoyl phosphate => N-Carbamoyl-L-aspartate. Carbamoyl phosphate + L-Aspartate <=> Orthophosphate + N-Carbamoyl-L-aspartate (R01397, EC 2.1.3.2). Catalysed by aspartate carbamoyltransferase catalytic subunit: G8O30_04540.
3. N-Carbamoyl-L-aspartate => (S)-Dihydroorotate. (S)-Dihydroorotate + H2O <=> N-Carbamoyl-L-aspartate (R01993, EC 3.5.2.3). Catalysed by dihydroorotase: G8O30_04545.
4. (S)-Dihydroorotate => Orotate. (S)-Dihydroorotate + NAD+ <=> Orotate + H+ + NADH (R01869, EC 1.3.1.14). Catalysed by dihydroorotate dehydrogenase electron transfer subunit: G8O30_04560; dihydroorotate dehydrogenase (NAD+) catalytic subunit: G8O30_04565.
5. Orotate + 5-Phospho-alpha-D-ribose 1-diphosphate => Orotidine 5'-phosphate. Orotidine 5'-phosphate + Diphosphate <=> Orotate + 5-Phospho-alpha-D-ribose 1-diphosphate (R01870, EC 2.4.2.10). Catalysed by orotate phosphoribosyltransferase: pyrE (G8O30_04575).
6. Orotidine 5'-phosphate => UMP. Orotidine 5'-phosphate <=> UMP + CO2 (R00965, EC 4.1.1.23). Catalysed by orotidine-5'-phosphate decarboxylase: pyrF (G8O30_04570).

NAD biosynthesis, tryptophan => quinolinate => NAD (module M00912, partly present)
1. L-Tryptophan => L-Formylkynurenine. Reaction R00678. No gene is listed for this step.
2. L-Formylkynurenine => L-Kynurenine. L-Formylkynurenine + H2O <=> Formate + L-Kynurenine (R01959, EC 3.5.1.9). Catalysed by arylformamidase: kynB (G8O30_03620), G8O30_07325.
3. L-Kynurenine => 3-Hydroxy-L-kynurenine. Reaction R01960. No gene is listed for this step.
4. 3-Hydroxy-L-kynurenine => 3-Hydroxyanthranilate. 3-Hydroxy-L-kynurenine + H2O <=> 3-Hydroxyanthranilate + L-Alanine (R02668, EC 3.7.1.3). Catalysed by kynureninase: kynU (G8O30_03625).
5. 3-Hydroxyanthranilate => 2-Amino-3-carboxymuconate semialdehyde. Reaction R02665. No gene is listed for this step.
6. 2-Amino-3-carboxymuconate semialdehyde => Quinolinate. Quinolinate + H2O <=> 2-Amino-3-carboxymuconate semialdehyde (R04293). Non-enzymatic.
7. Quinolinate => Nicotinate D-ribonucleotide. Reaction R03348 (nadC), as in step 3 of module M00115.
8. Nicotinate D-ribonucleotide => Deamino-NAD+. Reaction R03005 (G8O30_08265), as in step 4 of module M00115.
9. Deamino-NAD+ => NAD+. Reaction R00189 (nadE), as in step 5 of module M00115.

Lipoic acid biosynthesis, animals and bacteria, octanoyl-ACP => dihydrolipoyl-H => dihydrolipoyl-E2 (module M00883, partly present)
1. Octanoyl-[acp] => [Glycine cleavage system H]-N6-octanoyl-L-lysine. Octanoyl-[acp] + Glycine cleavage system H <=> [Glycine cleavage system H]-N6-octanoyl-L-lysine + Acyl-carrier protein (R12428, EC 2.3.1.181). Catalysed by lipoyl(octanoyl) transferase: G8O30_07670.
2. [Glycine cleavage system H]-N6-octanoyl-L-lysine => Dihydrolipoylprotein. Reaction R12424. No gene is listed for this step.
3. Dihydrolipoylprotein => Enzyme N6-(dihydrolipoyl)lysine. Dihydrolipoylprotein + Lipoyl-carrier protein E2 <=> Glycine cleavage system H + Enzyme N6-(dihydrolipoyl)lysine (R12432, EC 2.3.1.204). Catalysed by lipoyl-[GcvH]:protein N-lipoyltransferase: G8O30_12745.

Further reactions
* Adenylyl-[sulfur-carrier protein] => Thiocarboxy-[sulfur-carrier protein]. [Enzyme]-S-sulfanylcysteine + Adenylyl-[sulfur-carrier protein] + Reduced acceptor <=> AMP + Thiocarboxy-[sulfur-carrier protein] + [Enzyme]-cysteine + Acceptor (R07461, EC 2.8.1.4). Catalysed by tRNA uracil 4-sulfurtransferase: thiI (G8O30_09770).
* 4-Amino-2-methyl-5-(phosphooxymethyl)pyrimidine => 4-Amino-5-hydroxymethyl-2-methylpyrimidine diphosphate. ATP + 4-Amino-2-methyl-5-(phosphooxymethyl)pyrimidine <=> ADP + 4-Amino-5-hydroxymethyl-2-methylpyrimidine diphosphate (R04509, EC 2.7.4.7). Catalysed by hydroxymethylpyrimidine/phosphomethylpyrimidine kinase: thiD (G8O30_01125).
* 4-Amino-5-hydroxymethyl-2-methylpyrimidine diphosphate + 2-(2-Carboxy-4-methylthiazol-5-yl)ethyl phosphate => Thiamin monophosphate. 4-Amino-5-hydroxymethyl-2-methylpyrimidine diphosphate + 2-(2-Carboxy-4-methylthiazol-5-yl)ethyl phosphate <=> Thiamin monophosphate + Diphosphate + CO2 (R10712, EC 2.5.1.3). Catalysed by thiamine-phosphate pyrophosphorylase: G8O30_01130.
* 2-Methoxy-6-all-trans-polyprenyl-1,4-benzoquinol => 5-Methoxy-2-methyl-3-(all-trans-polyprenyl)benzene-1,4-diol. S-Adenosyl-L-methionine + 2-Methoxy-6-all-trans-polyprenyl-1,4-benzoquinol <=> S-Adenosyl-L-homocysteine + 5-Methoxy-2-methyl-3-(all-trans-polyprenyl)benzene-1,4-diol (R09737, EC 2.1.1.201). Catalysed by demethylmenaquinone methyltransferase / 2-methoxy-6-polyprenyl-1,4-benzoquinol methylase: G8O30_06865.
* Cob(II)yrinate a,c diamide => Adenosyl cobyrinate a,c diamide. 2 ATP + 2 Cob(II)yrinate a,c diamide + [Reduced NADPH---hemoprotein reductase] <=> 2 Triphosphate + 2 Adenosyl cobyrinate a,c diamide + [Oxidized NADPH---hemoprotein reductase] (R12184, EC 2.5.1.17). Catalysed by cob(I)alamin adenosyltransferase: G8O30_00010, G8O30_01835.
* D-Glucose 1-phosphate => UDP-glucose. UTP + D-Glucose 1-phosphate <=> Diphosphate + UDP-glucose (R00289, EC 2.7.7.9). Catalysed by UTP--glucose-1-phosphate uridylyltransferase: galU (G8O30_12190), galU (G8O30_12240).
* UDP-glucose => UDP-glucuronate. UDP-glucose + H2O + 2 NAD+ <=> UDP-glucuronate + 2 NADH + 2 H+ (R00286, EC 1.1.1.22). Catalysed by UDPglucose 6-dehydrogenase: G8O30_12120, G8O30_12235.
* Thiamin monophosphate => Thiamine. Thiamin monophosphate + H2O <=> Thiamine + Orthophosphate (R02135, EC 3.1.3.1). Catalysed by alkaline phosphatase: G8O30_05860.
* Thiamine => Thiamin diphosphate. ATP + Thiamine <=> AMP + Thiamin diphosphate (R00619, EC 2.7.6.2). Catalysed by thiamine pyrophosphokinase: G8O30_04665.
* D-Ribose 5-phosphate + D-Glyceraldehyde 3-phosphate + L-Glutamine => Pyridoxal phosphate. D-Ribose 5-phosphate + D-Glyceraldehyde 3-phosphate + L-Glutamine <=> Pyridoxal phosphate + L-Glutamate + 3 H2O + Orthophosphate (R10089, EC 4.3.3.6). Catalysed by pyridoxal 5'-phosphate synthase pdxS subunit: pdxS (G8O30_13750); pyridoxal 5'-phosphate synthase pdxT subunit: pdxT (G8O30_13755).
* 4-Amino-4-deoxychorismate => 4-Aminobenzoate. 4-Amino-4-deoxychorismate <=> 4-Aminobenzoate + Pyruvate (R05553, EC 4.1.3.38). Catalysed by 4-amino-4-deoxychorismate lyase: G8O30_14085.
* Phylloquinone => Phylloquinol. Phylloquinone + NADH + H+ <=> Phylloquinol + NAD+ (R03816, EC 1.6.5.2). Catalysed by NAD(P)H dehydrogenase (quinone): wrbA (G8O30_02120).
* Heme => Heme O. Heme + H2O + trans,trans-Farnesyl diphosphate <=> Heme O + Diphosphate (R07411, EC 2.5.1.141). Catalysed by heme o synthase: G8O30_04205.
* Heme O => Heme A. Heme O + H2O + 2 Acceptor <=> Heme A + 2 Reduced acceptor (R07412, EC 1.17.99.9). Catalysed by heme a synthase: G8O30_04200.
* GTP => 7,8-Dihydroneopterin 3'-triphosphate. GTP + H2O <=> 7,8-Dihydroneopterin 3'-triphosphate + Formate (R00424, EC 3.5.4.16). Catalysed by GTP cyclohydrolase IB: G8O30_14945.
* 7,8-Dihydroneopterin 3'-triphosphate => 6-Pyruvoyltetrahydropterin. 7,8-Dihydroneopterin 3'-triphosphate <=> 6-Pyruvoyltetrahydropterin + Triphosphate (R04286, EC 4.2.3.12). Catalysed by 6-pyruvoyltetrahydropterin/6-carboxytetrahydropterin synthase: queD (G8O30_08930).
* 4-Methyl-5-(2-phosphooxyethyl)thiazole + 4-Amino-5-hydroxymethyl-2-methylpyrimidine diphosphate => Thiamin monophosphate. 4-Amino-5-hydroxymethyl-2-methylpyrimidine diphosphate + 4-Methyl-5-(2-phosphooxyethyl)thiazole <=> Diphosphate + Thiamin monophosphate (R03223, EC 2.5.1.3). Catalysed by thiamine-phosphate pyrophosphorylase: G8O30_01130.
* Menaquinone => Menaquinol. Menaquinone + H+ + NADH <=> Menaquinol + NAD+ (R02964, EC 1.6.5.2). Catalysed by NAD(P)H dehydrogenase (quinone): wrbA.
* NAD+ => NADP+. ATP + NAD+ <=> ADP + NADP+ (R00104, EC 2.7.1.23). Catalysed by NAD+ kinase: G8O30_03495, G8O30_09745.
* Dihydrofolate <=> Folate. Dihydrofolate + NAD+ <=> Folate + NADH + H+ (R02235, EC 1.5.1.3). Catalysed by dihydrofolate reductase: G8O30_06430.
* Folate => Tetrahydrofolate. Tetrahydrofolate + 2 NAD+ <=> Folate + 2 NADH + 2 H+ (R00937, EC 1.5.1.3). Catalysed by dihydrofolate reductase: G8O30_06430.
* Tetrahydrofolate <=> THF-L-glutamate. ATP + Tetrahydrofolate + L-Glutamate <=> ADP + Orthophosphate + THF-L-glutamate (R00942, EC 6.3.2.17). Catalysed by dihydrofolate synthase / folylpolyglutamate synthase: G8O30_08865.
* Folate => Tetrahydrofolate. Tetrahydrofolate + 2 NADP+ <=> Folate + 2 NADPH + 2 H+ (R00940, EC 1.5.1.3). Catalysed by dihydrofolate reductase: G8O30_06430.
* Dihydrofolate <=> Folate. Dihydrofolate + NADP+ <=> Folate + NADPH + H+ (R02236, EC 1.5.1.3). Catalysed by dihydrofolate reductase: G8O30_06430.
* Thiamine => 5-(2-Hydroxyethyl)-4-methylthiazole + 4-Amino-5-hydroxymethyl-2-methylpyrimidine. Thiamine + H2O <=> 4-Amino-5-hydroxymethyl-2-methylpyrimidine + 5-(2-Hydroxyethyl)-4-methylthiazole + H+ (R02133, EC 3.5.99.2). Catalysed by thiaminase (transcriptional activator TenA): tenA (G8O30_01115).
* 4-Amino-5-hydroxymethyl-2-methylpyrimidine => 4-Amino-2-methyl-5-(phosphooxymethyl)pyrimidine. ATP + 4-Amino-5-hydroxymethyl-2-methylpyrimidine <=> ADP + 4-Amino-2-methyl-5-(phosphooxymethyl)pyrimidine (R03471, EC 2.7.1.49). Catalysed by hydroxymethylpyrimidine/phosphomethylpyrimidine kinase: thiD.
* 5-(2-Hydroxyethyl)-4-methylthiazole => 4-Methyl-5-(2-phosphooxyethyl)thiazole. ATP + 5-(2-Hydroxyethyl)-4-methylthiazole <=> ADP + 4-Methyl-5-(2-phosphooxyethyl)thiazole (R04448, EC 2.7.1.50). Catalysed by hydroxyethylthiazole kinase: thiM (G8O30_01120).
* Enzyme N6-(dihydrolipoyl)lysine <=> Enzyme N6-(lipoyl)lysine. Enzyme N6-(dihydrolipoyl)lysine + NAD+ <=> Enzyme N6-(lipoyl)lysine + NADH + H+ (R07618, EC 1.8.1.4). Catalysed by dihydrolipoyl dehydrogenase: lpdA (G8O30_04080), lpdA (G8O30_07440).
* Pyridoxal <=> Pyridoxal phosphate. ATP + Pyridoxal <=> ADP + Pyridoxal phosphate (R00174, EC 2.7.1.35). Catalysed by pyridoxine kinase: pdxK (G8O30_12795).
* L-Methionine => S-Adenosyl-L-methionine. Orthophosphate + Diphosphate + S-Adenosyl-L-methionine <=> ATP + L-Methionine + H2O (R00177, EC 2.5.1.6). Catalysed by S-adenosylmethionine synthetase: G8O30_10115.
* Nicotinate => Nicotinate D-ribonucleotide. Nicotinate D-ribonucleotide + Diphosphate + ADP + Orthophosphate <=> Nicotinate + 5-Phospho-alpha-D-ribose 1-diphosphate + ATP + H2O + H+ (R01724, EC 6.3.4.21). Catalysed by nicotinate phosphoribosyltransferase: G8O30_15830.
* Cob(I)alamin => Cobamide coenzyme. ATP + Cob(I)alamin <=> Triphosphate + Cobamide coenzyme (R01492, EC 2.5.1.17). Catalysed by cob(I)alamin adenosyltransferase: G8O30_00010, G8O30_01835.
* Pyridoxine <=> Pyridoxine phosphate. ATP + Pyridoxine <=> ADP + Pyridoxine phosphate (R01909, EC 2.7.1.35). Catalysed by pyridoxine kinase: pdxK.
* L-Cysteine => [Enzyme]-S-sulfanylcysteine. [Enzyme]-cysteine + L-Cysteine <=> [Enzyme]-S-sulfanylcysteine + L-Alanine (R07460, EC 2.8.1.7). Catalysed by cysteine desulfurase: G8O30_08500, G8O30_08685, G8O30_09775.
* Octanoic acid => [Lipoyl-carrier protein E2]-N6-octanoyl-L-lysine. ATP + Octanoic acid + Lipoyl-carrier protein E2 <=> [Lipoyl-carrier protein E2]-N6-octanoyl-L-lysine + AMP + Diphosphate (R12429, EC 6.3.1.20). Catalysed by lipoate---protein ligase: G8O30_03085.
* 7,8-Dihydrobiopterin => Tetrahydrobiopterin. Tetrahydrobiopterin + NADP+ <=> 7,8-Dihydrobiopterin + NADPH + H+ (R11765, EC 1.5.1.3). Catalysed by dihydrofolate reductase: G8O30_06430.
* THF-polyglutamate <=> THF-polyglutamate. ATP + THF-polyglutamate(n) + L-Glutamate <=> ADP + Orthophosphate + THF-polyglutamate(n+1) (R04241, EC 6.3.2.17). Catalysed by dihydrofolate synthase / folylpolyglutamate synthase: G8O30_08865.

Modules complete in this genome
* Riboflavin biosynthesis, plants and bacteria, GTP => riboflavin/FMN/FAD (M00125)
* Tetrahydrofolate biosynthesis, GTP => THF (M00126)
* Adenine ribonucleotide biosynthesis, IMP => ADP,ATP (M00049)
* Pyrimidine ribonucleotide biosynthesis, UMP => UDP/UTP,CDP/CTP (M00052)
* C1-unit interconversion, prokaryotes (M00140)
* NAD biosynthesis, aspartate => quinolinate => NAD (M00115)
* Menaquinone biosynthesis, chorismate (+ polyprenyl-PP) => menaquinol (M00116)
* Pantothenate biosynthesis, valine/L-aspartate => pantothenate (M00119)
* Coenzyme A biosynthesis, pantothenate => CoA (M00120)
* Heme biosynthesis, bacteria, glutamyl-tRNA => coproporphyrin III => heme (M00926)
* Pyridoxal phosphate biosynthesis, R5P + glyceraldehyde-3P + glutamine => pyridoxal-P (M00916)
